Lactobacillus parabuchneri strain FAM21829 (Tjmoutinho/Lactobacillus): alpha-Linolenic acid metabolism
Organism: Lentilactobacillus parabuchneri
3 reactions and 3 genes.
The model file names no subsystems; reactions are grouped by the subsystem or pathway that their identifiers have in BiGG, VMH, KEGG or MetaCyc, so a group may be only a fragment of its pathway.

reaction | equation | compartment | EC | gene rule | PMID
rxn07680_c: rxn07680 | NAD + 3-Hydroxy-OPC8-CoA <=> NADH + H+ + 3-Oxo-OPC8-CoA | cytosol | 1.1.1.211, 1.1.1.35 | 152331_._19_._peg_._1792 or 152331_._19_._peg_._821 or 152331_._19_._peg_._930 | -
rxn07688_c: rxn07688 | NAD + 3-Hydroxy-OPC4-CoA <=> NADH + H+ + 3-Oxo-OPC4-CoA | cytosol | 1.1.1.211, 1.1.1.35 | 152331_._19_._peg_._1792 or 152331_._19_._peg_._821 or 152331_._19_._peg_._930 | -
rxn07684_c: rxn07684 | NAD + 3-Hydroxy-OPC6-CoA <=> NADH + H+ + 3-Oxo-OPC6-CoA | cytosol | 1.1.1.211, 1.1.1.35 | 152331_._19_._peg_._1792 or 152331_._19_._peg_._821 or 152331_._19_._peg_._930 | -

Genes: 152331_._19_._peg_._1792, 152331_._19_._peg_._821, 152331_._19_._peg_._930